A KEGG organism pathway
Organism: Pseudomonas sp. JY-Q (Prokaryotes > Bacteria > other Gammaproteobacteria > Pseudomonas)
The steps and any description are KEGG's general ones. This genome's genes are matched to them by orthology.

Reaction sequence 1
1. Acetyl-CoA + Oxaloacetate <=> Citrate. Citrate + CoA <=> Acetyl-CoA + H2O + Oxaloacetate (R00351, EC 2.3.3.1, 2.3.3.5). Catalysed by citrate synthase: gltA (AA098_19220); 2-methylcitrate synthase: AA098_10040.
2. Citrate <=> cis-Aconitate. Citrate <=> cis-Aconitate + H2O (R01325, EC 4.2.1.3). Catalysed by aconitate hydratase: AA098_09015; aconitate hydratase 2 / 2-methylisocitrate dehydratase: AA098_10060.
3. cis-Aconitate <=> Isocitrate. Isocitrate <=> cis-Aconitate + H2O (R01900, EC 4.2.1.3). Catalysed by aconitate hydratase: AA098_09015; aconitate hydratase 2 / 2-methylisocitrate dehydratase: AA098_10060.
4. Isocitrate => Glyoxylate. Isocitrate <=> Succinate + Glyoxylate (R00479, EC 4.1.3.1). Catalysed by isocitrate/methylisocitrate lyase: AA098_18770.
5. Acetyl-CoA + Glyoxylate <=> (S)-Malate. (S)-Malate + CoA <=> Acetyl-CoA + H2O + Glyoxylate (R00472, EC 2.3.3.9). Catalysed by malate synthase: AA098_25800.
6. (S)-Malate <=> Oxaloacetate. (S)-Malate + NAD+ <=> Oxaloacetate + NADH + H+ (R00342, EC 1.1.1.37). Catalysed by malate dehydrogenase: AA098_24115.

Further reactions
- Acetyl-CoA => Acetoacetyl-CoA. 2 Acetyl-CoA <=> CoA + Acetoacetyl-CoA (R00238, EC 2.3.1.9). Catalysed by acetyl-CoA C-acetyltransferase: AA098_24500, AA098_04720, AA098_09555, AA098_17285.
- 2-Phosphoglycolate => Glycolate. 2-Phosphoglycolate + H2O <=> Glycolate + Orthophosphate (R01334, EC 3.1.3.18). Catalysed by phosphoglycolate phosphatase: AA098_25505, AA098_27215, AA098_08250.
- Glycolate + Oxygen <=> Glyoxylate + Hydrogen peroxide (R00475, EC 1.1.3.15). Catalysed by glycolate dehydrogenase FAD-linked subunit: AA098_17240; glycolate dehydrogenase FAD-binding subunit: glcE (AA098_17245); glycolate dehydrogenase iron-sulfur subunit: glcF (AA098_17250).
- Hydrogen peroxide => Oxygen. 2 Hydrogen peroxide <=> Oxygen + 2 H2O (R00009, EC 1.11.1.6). Catalysed by catalase: AA098_25030, katE (AA098_27090), AA098_12520.
- Glycine => L-Serine. 5,10-Methylenetetrahydrofolate + Glycine + H2O <=> Tetrahydrofolate + L-Serine (R00945, EC 2.1.2.1). Catalysed by glycine hydroxymethyltransferase: glyA (AA098_24090), glyA (AA098_25980).
- Hydroxypyruvate => D-Glycerate. D-Glycerate + NAD+ <=> Hydroxypyruvate + NADH + H+ (R01388, EC 1.1.1.29, 1.1.1.81). Catalysed by glycerate dehydrogenase: AA098_23625, AA098_14935; glyoxylate/hydroxypyruvate/2-ketogluconate reductase: AA098_04900; glyoxylate/hydroxypyruvate reductase: AA098_17975.
- Hydroxypyruvate => D-Glycerate. D-Glycerate + NADP+ <=> Hydroxypyruvate + NADPH + H+ (R01392, EC 1.1.1.79, 1.1.1.81). Catalysed by glyoxylate/hydroxypyruvate/2-ketogluconate reductase: AA098_04900; glyoxylate/hydroxypyruvate reductase: AA098_17975.
- Glycine => Ammonia. Glycine + Tetrahydrofolate + NAD+ <=> 5,10-Methylenetetrahydrofolate + Ammonia + CO2 + NADH + H+ (R01221, EC 1.4.1.27). Catalysed by glycine cleavage system P protein (glycine dehydrogenase): AA098_22490, AA098_01015; dihydrolipoyl dehydrogenase: AA098_19185, AA098_20080, AA098_00150; glycine cleavage system T protein (aminomethyltransferase): gcvT (AA098_22500), AA098_01005; glycine cleavage system H protein: AA098_22485, AA098_01010.
- Formate <=> CO2. Formate + NAD+ <=> H+ + CO2 + NADH (R00519, EC 1.17.1.9). Catalysed by formate dehydrogenase major subunit: AA098_24985, AA098_09405; formate dehydrogenase iron-sulfur subunit: AA098_24980, AA098_09400; formate dehydrogenase subunit delta: AA098_09410; formate dehydrogenase subunit gamma: AA098_24975, AA098_09395.
- Glycolate <=> Glyoxylate. Glycolate + NADP+ <=> Glyoxylate + NADPH + H+ (R00465, EC 1.1.1.79). Catalysed by glyoxylate/hydroxypyruvate/2-ketogluconate reductase: AA098_04900; glyoxylate/hydroxypyruvate reductase: AA098_17975.
- Glycolate => Glyoxylate. Glycolate + Acceptor <=> Glyoxylate + Reduced acceptor (R00476, EC 1.1.99.14). Catalysed by glycolate dehydrogenase FAD-linked subunit: AA098_17240; glycolate dehydrogenase FAD-binding subunit: glcE; glycolate dehydrogenase iron-sulfur subunit: glcF.
- Glycolate <=> Glyoxylate. Glycolate + NAD+ <=> Glyoxylate + NADH + H+ (R00717, EC 1.1.1.29). Catalysed by glycerate dehydrogenase: AA098_23625, AA098_14935.
- L-Glutamate => L-Glutamine. ATP + L-Glutamate + Ammonia <=> ADP + Orthophosphate + L-Glutamine (R00253, EC 6.3.1.2). Catalysed by glutamine synthetase: AA098_20055, AA098_20530, AA098_00485, AA098_01055, AA098_01065, glnA (AA098_01740), AA098_09370, AA098_13695, AA098_17865.
- D-Glycerate => 2-Phospho-D-glycerate. D-Glycerate + ATP <=> 2-Phospho-D-glycerate + ADP (R08572, EC 2.7.1.165). Catalysed by glycerate 2-kinase: AA098_13845.
- Acetate => Acetyl-CoA. ATP + Acetate + CoA <=> AMP + Diphosphate + Acetyl-CoA (R00235, EC 6.2.1.1). Catalysed by acetyl-CoA synthetase: AA098_20230, AA098_04350, AA098_09545.
- (R,R)-Tartaric acid <=> Oxaloacetate. (R,R)-Tartaric acid <=> Oxaloacetate + H2O (R00339, EC 4.2.1.32). Catalysed by L(+)-tartrate dehydratase alpha subunit: AA098_09335; L(+)-tartrate dehydratase beta subunit: AA098_09330.
- 4-Hydroxy-2-oxoglutarate <=> Pyruvate + Glyoxylate (R00470, EC 4.1.3.42). Catalysed by 2-dehydro-3-deoxyphosphogluconate aldolase / (4S)-4-hydroxy-2-oxoglutarate aldolase: AA098_22305.
- N-Formylderivatives => Formate. N-Formyl-L-glutamate + H2O <=> Formate + L-Glutamate (R00525, EC 3.5.1.68). Catalysed by N-formylglutamate deformylase: AA098_01820.
- N-Formylderivatives => Formate. 10-Formyltetrahydrofolate + H2O <=> Formate + Tetrahydrofolate (R00944, EC 3.5.1.10). Catalysed by formyltetrahydrofolate deformylase: AA098_25955, AA098_05405, AA098_17875.

Compounds on the reference map, across all species
Oxygen; CO2; Ammonia; Pyruvate; Acetyl-CoA; L-Glutamate; 2-Oxoglutarate; Hydrogen peroxide; Acetate; Oxaloacetate; Glycine; Succinate; Glyoxylate; Formate; L-Glutamine; L-Serine; Succinyl-CoA; Propanoyl-CoA; Glycerone phosphate; Butanoyl-CoA; (S)-Malate; Citrate; Glycolate; Hydroxypyruvate; 3-Phospho-D-glycerate; Oxalate; D-Glycerate; Glycolaldehyde; Isocitrate; Oxalyl-CoA; Acetoacetyl-CoA; cis-Aconitate; meso-Tartaric acid; 2-Phospho-D-glycerate; (S)-Methylmalonyl-CoA; Formyl-CoA; Crotonoyl-CoA; Pentanoyl-CoA; (R,R)-Tartaric acid; Dihydroxyfumarate; 2-Phosphoglycolate; 4-Hydroxy-2-oxoglutarate; 2-Hydroxy-3-oxopropanoate; D-Ribulose 1,5-bisphosphate; (R)-Methylmalonyl-CoA; Ethylene glycol; Mesaconate; 3-Ethylmalate; 3-Oxalomalate; 3-Propylmalate; Formyl phosphate; 2-Hydroxy-3-oxoadipate; 2-Hydroxy-3-oxosuccinate; trans-2,3-Epoxysuccinate; (R)-3-Hydroxybutanoyl-CoA; L-threo-3-Methylaspartate; L-Malyl-CoA; L-erythro-3-Methylmalyl-CoA; 2-Methylfumaryl-CoA; N-Formylderivatives; (2S)-Ethylmalonyl-CoA; (2S)-Methylsuccinyl-CoA; (2R)-Ethylmalonyl-CoA; D-Ribulose 1-phosphate

The pathway described above: Glyoxylate and dicarboxylate metabolism - Pseudomonas sp. JY-Q
KEGG pathway psjy00630
Class: Metabolism > Carbohydrate metabolism

Modules complete in this genome
- Glyoxylate cycle (M00012)
- Glycine cleavage system (M00621)

Related pathways
- Glycolysis / Gluconeogenesis; Citrate cycle (TCA cycle); Pentose phosphate pathway; Ascorbate and aldarate metabolism; Fatty acid degradation; Purine metabolism; Alanine, aspartate and glutamate metabolism; Glycine, serine and threonine metabolism; Pyruvate metabolism; Carbon fixation by Calvin cycle; Vitamin B6 metabolism; Nitrogen metabolism
